One subsystem of EbieneusiH348 (maureencarey/paradigm), a genome-scale metabolic model of an organism or community that the file does not name: 8 reactions and 3 genes.
The model file names no subsystems; reactions are grouped by the subsystem or pathway that their identifiers have in BiGG, VMH, KEGG or MetaCyc, so a group may be only a fragment of its pathway.

1. Salmochelin S4 transport via ABC system periplasm
   ATP [cytosol] + H2O [cytosol] + Salmochelin-S4 [cytosol] → ADP [cytosol] + H+ [cytosol] + Phosphate [cytosol] + Salmochelin-S4 [periplasm]
   Genes: EBI_22496-t26_1-p1 or EBI_27106-t26_1-p1

2. Phosphatidylserine transport via ABC system (n-C14:0, periplasm)
   ATP [cytosol] + H2O [cytosol] + Phosphatidylserine (ditetradecanoyl, n-C14:0) [cytosol] → ADP [cytosol] + H+ [cytosol] + Phosphate [cytosol] + Phosphatidylserine (ditetradecanoyl, n-C14:0) [periplasm]
   Genes: EBI_25274-t26_1-p1

3. Phosphatidylserine transport via ABC system (n-C18:0, periplasm)
   ATP [cytosol] + H2O [cytosol] + Phosphatidylserine (dioctadecanoyl, n-C18:0) [cytosol] → ADP [cytosol] + H+ [cytosol] + Phosphate [cytosol] + Phosphatidylserine (dioctadecanoyl, n-C18:0) [periplasm]
   Genes: EBI_25274-t26_1-p1

4. Phosphatidylserine transport via ABC system (n-C14:1, periplasm)
   ATP [cytosol] + H2O [cytosol] + Phosphatidylserine (ditetradec-7-enoyl, n-C14:1) [cytosol] → ADP [cytosol] + H+ [cytosol] + Phosphate [cytosol] + Phosphatidylserine (ditetradec-7-enoyl, n-C14:1) [periplasm]
   Genes: EBI_25274-t26_1-p1

5. Phosphatidylserine transport via ABC system (n-C16:1, periplasm)
   ATP [cytosol] + H2O [cytosol] + Phosphatidylserine (dihexadec-9-enoyl, n-C16:1) [cytosol] → ADP [cytosol] + H+ [cytosol] + Phosphate [cytosol] + Phosphatidylserine (dihexadec-9-enoyl, n-C16:1) [periplasm]
   Genes: EBI_25274-t26_1-p1

6. Phosphatidylserine transport via ABC system (n-C12:0, periplasm)
   ATP [cytosol] + H2O [cytosol] + Phosphatidylserine (didodecanoyl, n-C12:0) [cytosol] → ADP [cytosol] + H+ [cytosol] + Phosphate [cytosol] + Phosphatidylserine (didodecanoyl, n-C12:0) [periplasm]
   Genes: EBI_25274-t26_1-p1

7. Phosphatidylserine transport via ABC system (n-C16:0, periplasm)
   ATP [cytosol] + H2O [cytosol] + Phosphatidylserine (dihexadecanoyl, n-C16:0) [cytosol] → ADP [cytosol] + H+ [cytosol] + Phosphate [cytosol] + Phosphatidylserine (dihexadecanoyl, n-C16:0) [periplasm]
   Genes: EBI_25274-t26_1-p1

8. Phosphatidylserine transport via ABC system (n-C18:1, periplasm)
   ATP [cytosol] + H2O [cytosol] + Phosphatidylserine (dioctadec-11-enoyl, n-C18:1) [cytosol] → ADP [cytosol] + H+ [cytosol] + Phosphate [cytosol] + Phosphatidylserine (dioctadec-11-enoyl, n-C18:1) [periplasm]
   Genes: EBI_25274-t26_1-p1

Genes: EBI_22496-t26_1-p1, EBI_27106-t26_1-p1, EBI_25274-t26_1-p1

Subsystem: Transport, Inner Membrane